AGORA 1.03 Bacteroides sp. 3_1_33FAA: Citric acid cycle
Organism: Bacteroides sp. 3_1_33FAA
18 reactions and 17 genes.

reaction | equation | compartment | EC | gene rule | PMID
Aconitase | Citrate ⇌ Isocitrate | cytosol | 4.2.1.3 | 457391.3.peg.4021 | -
aconitase (half-reaction B, Isocitrate hydro-lyase) | cis-Aconitate + Water ⇌ Isocitrate | cytosol | 4.2.1.3 | 457391.3.peg.4021 | -
Isocitrate Dehydrogenase (NADP) | Isocitrate + Nicotinamide adenine dinucleotide phosphate → 2-Oxoglutarate + carbon dioxide + Nicotinamide adenine dinucleotide phosphate - reduced | cytosol | - | 457391.3.peg.4022 | -
2-oxoglutarate synthase (rev) | carbon dioxide + Reduced ferredoxin + Succinyl-CoA ⇌ 2-Oxoglutarate + Coenzyme A + Oxidized ferredoxin + proton | cytosol | - | (457391.3.peg.2135 and 457391.3.peg.2136) or (457391.3.peg.807 and 457391.3.peg.809 and 457391.3.peg.810) | -
aconitase (half-reaction A, Citrate hydro-lyase) | Citrate ⇌ cis-Aconitate + Water | cytosol | 4.2.1.3 | 457391.3.peg.4021 | -
Oxaloacetate synthase, reversible | Citrate + Coenzyme A + proton ⇌ Acetyl-CoA + Water + Oxaloacetate | cytosol | - | 457391.3.peg.4023 | -
Malate Dehydrogenase | (S)-malate(2-) + Nicotinamide adenine dinucleotide ⇌ proton + Nicotinamide adenine dinucleotide - reduced + Oxaloacetate | cytosol | 1.1.1.299, 1.1.1.37 | 457391.3.peg.3156 or 457391.3.peg.3539 | -
phosphoenolpyruvate carboxykinase | ATP + Oxaloacetate ⇌ ADP + carbon dioxide + Phosphoenolpyruvate | cytosol | - | 457391.3.peg.2138 | -
pyruvate carboxylase | ATP + Bicarbonate + pyruvate → ADP + proton + Oxaloacetate + hydrogenphosphate | cytosol | 6.4.1.1 | 457391.3.peg.2738 or 457391.3.peg.4038 | -
succinate dehyrdogenase | Flavin adenine dinucleotide reduced + Ubiquinone-8 ⇌ Flavin adenine dinucleotide oxidized + Ubiquinol-8 | cytosol | - | 457391.3.peg.1820 and 457391.3.peg.1821 | -
fumarate reductase | Fumarate + Menaquinol 8 → Menaquinone 8 + Succinate | cytosol | - | 457391.3.peg.1820 and 457391.3.peg.1821 | -
succinate dehydrogenase (irreversible) (menaquinone8) | Menaquinone 8 + Succinate → Fumarate + Menaquinol 8 | cytosol | - | 457391.3.peg.1820 and 457391.3.peg.1821 and 457391.3.peg.1822 | -
fumarate reductase | 2-Demethylmenaquinol 8 + Fumarate → 2-Demethylmenaquinone 8 + Succinate | cytosol | 1.3.99.1 | 457391.3.peg.1820 and 457391.3.peg.1821 | -
succinate dehydrogenase | Flavin adenine dinucleotide oxidized + Succinate ⇌ Flavin adenine dinucleotide reduced + Fumarate | cytosol | 1.3.5.1 | 457391.3.peg.1820 and 457391.3.peg.1821 | -
fumarate reductase | Fumarate + Ubiquinol-8 → Ubiquinone-8 + Succinate | cytosol | - | - | -
succinate dehydrogenase (irreversible) | Ubiquinone-8 + Succinate → Fumarate + Ubiquinol-8 | cytosol | - | 457391.3.peg.1820 and 457391.3.peg.1821 | -
Fumarase | Fumarate + Water ⇌ (S)-malate(2-) | cytosol | 4.2.1.2 | 457391.3.peg.3915 | -
succinyl-CoA synthetase (ADP-forming) | ATP + Coenzyme A + Succinate ⇌ ADP + hydrogenphosphate + Succinyl-CoA | cytosol | 6.2.1.5 | - | -

Genes: 457391.3.peg.4021, 457391.3.peg.1820, 457391.3.peg.1821, 457391.3.peg.3915, 457391.3.peg.4022, 457391.3.peg.3156, 457391.3.peg.3539, 457391.3.peg.4023, 457391.3.peg.2135, 457391.3.peg.2136, 457391.3.peg.807, 457391.3.peg.809, 457391.3.peg.810, 457391.3.peg.2738, 457391.3.peg.4038, 457391.3.peg.2138, 457391.3.peg.1822